Path2Models BMID000000140494: Thiamine metabolism
Organism: Marivirga tractuosa (strain ATCC 23168 / DSM 4126 / NBRC 15989 / NCIMB 1408 / VKM B-1430 / H-43)
7 reactions and 8 genes.
The model assigns no subsystems; reactions are grouped by the KEGG pathway of their KEGG reaction, so a group may be only a fragment of its pathway. Arrows are two-way because the pipeline did not curate directions.

- L-cysteine zwitterion + [Enzyme]-cysteine <-> L-alanine zwitterion + [Enzyme]-S-sulfanylcysteine in the intracellular. L-cysteine:[ThiI] sulfurtransferase (EC 2.8.1.7), encoded by Ftrac_0910 or Ftrac_2643.
- H(+) + 2-Methyl-4-amino-5-hydroxymethylpyrimidine diphosphate + 4-methyl-5-(2-phosphonatooxyethyl)thiazole(2-) <-> diphosphate(3-) + thiamine(1+) monophosphate(2-) in the intracellular. 2-methyl-4-amino-5-hydroxymethylpyrimidine-diphosphate:4-methyl-5-(2-phosphoethyl)-thiazole 2-methyl-4-aminopyridine-5-methenyltransferase (EC 2.5.1.3), encoded by Ftrac_2330 or MetaCyc_GI2X_2364_MONOMER.
- ATP + thiamine(1+) monophosphate(2-) <-> ADP + Thiamine diphosphate in the intracellular. ATP:thiamin-phosphate phosphotransferase (EC 2.7.4.16), encoded by Ftrac_1576 or MetaCyc_GI2X_1597_MONOMER.
- H2O + Thiamine diphosphate <-> H(+) + thiamine(1+) monophosphate(2-) + phosphate in the intracellular. Thiamin diphosphate phosphohydrolase (EC 3.6.1.15), encoded by Ftrac_1576.
- H(+) + pyruvate + D-glyceraldehyde 3-phosphate <-> CO(2) + 1-deoxy-D-xylulose 5-phosphate(2-) in the intracellular. 1-Deoxy-D-xylulose-5-phosphate pyruvate-lyase (carboxylating) (EC 2.2.1.7), encoded by Ftrac_1461 or MetaCyc_GI2X_1482_MONOMER.
- 2-(2-carboxy-4-methylthiazol-5-yl)ethyl phosphate <-> (R,Z)- 2-(2-carboxy-4-methylthiazol-5(2H)-ylidene)ethyl phosphate in the intracellular. 2-(2-carboxy-4-methylthiazol-5-yl)ethyl phosphate isomerase (EC 5.3.99.10), no gene assigned.
- H(+) + ADP + 4-methyl-5-(2-phosphonatooxyethyl)thiazole(2-) <-> ATP + 5-(2-hydroxyethyl)-4-methylthiazole in the intracellular. ATP:4-methyl-5-(2-hydroxyethyl)-thiazole 2-phosphotransferase (EC 2.7.1.50), encoded by MetaCyc_GI2X_2364_MONOMER.

Genes: Ftrac_1576, MetaCyc_GI2X_1597_MONOMER, Ftrac_0910, Ftrac_2643, Ftrac_2330, MetaCyc_GI2X_2364_MONOMER, Ftrac_1461, MetaCyc_GI2X_1482_MONOMER